Reactions with no subsystem in Dichelobacter nodosus (strain VCS1703A) (part 1 of 3)
Subsystem of Path2Models BMID000000140863, a genome-scale metabolic model of Dichelobacter nodosus (strain VCS1703A). It holds 461 reactions and 218 genes.

- H(+) + a cis,cis-delta13,31-3-oxo-C50:2-[acp] + NADPH <=> a cis,cis-delta13,31-3-hydroxy C50:2-[acp] + NADP(+) in the intracellular. MNXR64011_i (EC 1.1.1.100), encoded by MetaCyc_GHHS_1206_MONOMER.
- H(+) + a 3-oxo-cis-Δ5-dodecenoyl-[acp] + NADPH <=> a 3R-hydroxy cis Δ5-dodecenoyl-[acp] + NADP(+) in the intracellular. MNXR24130_i (EC 1.1.1.100), encoded by MetaCyc_GHHS_1206_MONOMER.
- a trans-Δ3-cis-Δ5-dodecenoyl-[acp] + H2O <=> a 3R-hydroxy cis Δ5-dodecenoyl-[acp] in the intracellular. MNXR24131_i (EC 4.2.1.59), encoded by MetaCyc_GHHS_684_MONOMER.
- H(+) + a cis-vaccen-2-enoyl-[acp] + NADPH <=> a cis-vaccenoyl-[acp] + NADP(+) in the intracellular. MNXR23894_i, no gene assigned.
- H(+) + cis-vaccenate + holo-[acyl-carrier protein] <=> a cis-vaccenoyl-[acp] + H2O in the intracellular. MNXR37890_i (EC 3.1.2.14), no gene assigned.
- NADPH + a 3-oxo-behenoyl-[acp] <=> NADP(+) + a (R)-3-hydroxybehenoyl-[acp] in the intracellular. MNXR24442_i (EC 1.1.1.100), encoded by MetaCyc_GHHS_1206_MONOMER.
- H2O + a trans-docos-2-enoyl-[acp] <=> a (R)-3-hydroxybehenoyl-[acp] in the intracellular. MNXR24505_i (EC 4.2.1.-), no gene assigned.
- H(+) + NADPH + a 3-oxo-octanoyl-[acp] <=> a (R)-3-hydroxyoctanoyl-[acp] + NADP(+) in the intracellular. MNXR23868_i (EC 1.1.1.100), no gene assigned.
- H2O + a trans oct-2-enoyl-[acp] <=> a (R)-3-hydroxyoctanoyl-[acp] in the intracellular. MNXR20007_i (EC 4.2.1.59), no gene assigned.
- H(+) + a cis,cis-delta9,21-3-oxo-C40:2-[acp] + NADPH <=> a cis,cis-delta9,21-3-hydroxyC40:2-[acp] + NADP(+) in the intracellular. MNXR64037_i (EC 1.1.1.100), encoded by MetaCyc_GHHS_1206_MONOMER.
- H(+) + a trans-Δ3-cis-Δ7-tetradecenoyl-[acp] + NADPH <=> a cis-Δ7-tetradecenoyl-[acp] + NADP(+) in the intracellular. MNXR20967_i (EC 1.3.1.10), no gene assigned.
- a 3-oxo-cis-Δ9-hexadecenoyl-[acp] + CO(2) + holo-[acyl-carrier protein] <=> a cis-Δ7-tetradecenoyl-[acp] + a malonyl-[acp] in the intracellular. MNXR37316_i (EC 2.3.1.41), encoded by MetaCyc_GHHS_315_MONOMER.
- a 3-oxo-cis-vaccenoyl-[acp] + CO(2) + holo-[acyl-carrier protein] <=> a palmitoleoyl-[acp] + a malonyl-[acp] in the intracellular. MNXR36778_i (EC 2.3.1.179), no gene assigned.
- H2O + a palmitoleoyl-[acp] <=> H(+) + holo-[acyl-carrier protein] + palmitoleate in the intracellular. MNXR37888_i (EC 3.1.2.14), no gene assigned.
- a 3-oxo-petroslinoyl-[acp] + CO(2) + holo-[acyl-carrier protein] <=> a Δ4-hexadecenoyl-[acp] + a malonyl-[acp] in the intracellular. MNXR37790_i, no gene assigned.
- a 3-oxo-glutaryl-[acp] methyl ester + CoA + CO(2) <=> a malonyl-[acp] + malonyl-CoA methyl ester in the intracellular. MNXR62388_i (EC 2.3.1.180), no gene assigned.
- H(+) + holo-[acyl-carrier protein] + malonyl-CoA <=> CoA + a malonyl-[acp] in the intracellular. MNXR62017_i (EC 2.3.1.39), encoded by MetaCyc_GHHS_1205_MONOMER.
- a cis-Δ3-decenoyl-[acp] + a malonyl-[acp] <=> a 3-oxo-cis-Δ5-dodecenoyl-[acp] + CO(2) + holo-[acyl-carrier protein] in the intracellular. MNXR37931_i, no gene assigned.
- (KDO)2-(palmitoleoyl-myristoyl)-lipid A + holo-[acyl-carrier protein] <=> a myristoyl-[acp] + (KDO)2-(palmitoleoyl)-lipid IVA in the intracellular. MNXR37202_i (EC 2.3.1.-), no gene assigned.
- holo-[acyl-carrier protein] + Kdo2-lipid A(6-) <=> (KDO)2-(lauroyl)-lipid IVA + a myristoyl-[acp] in the intracellular. MNXR37201_i (EC 2.3.1.-), no gene assigned.
- H(+) + NADH(2-) + a trans tetradec-2-enoyl-[acp] <=> a myristoyl-[acp] + NAD(+) in the intracellular. MNXR23953_i (EC 1.3.1.9), encoded by MetaCyc_GHHS_74_MONOMER.
- H(+) + a myristoyl-[acp] + malonyl-CoA <=> CoA + CO(2) + a 3-oxo-palmitoyl-[acp] in the intracellular. MNXR63797_i (EC 2.3.1.41), encoded by MetaCyc_GHHS_315_MONOMER or MetaCyc_GHHS_1204_MONOMER or MetaCyc_GHHS_1208_MONOMER.
- H(+) + NADPH + a 3-oxo-palmitoyl-[acp] <=> an (R)-3-hydroxypalmitoyl-[acp] + NADP(+) in the intracellular. MNXR23882_i (EC 1.1.1.100), no gene assigned.
- H2O + a trans hexadecenoyl-[acp] <=> an (R)-3-hydroxypalmitoyl-[acp] in the intracellular. MNXR20008_i (EC 4.2.1.59), no gene assigned.
- H(+) + NADPH + a 3-oxo-decanoyl-[acp] <=> NADP(+) + an (R)-3-hydroxydecanoyl-[acp] in the intracellular. MNXR23871_i (EC 1.1.1.100), no gene assigned.
- H2O + a trans-Δ2-decenoyl-[acp] <=> an (R)-3-hydroxydecanoyl-[acp] in the intracellular. MNXR20342_i (EC 4.2.1.59), no gene assigned.
- H(+) + a trans-Δ3-cis-Δ9-hexadecenoyl-[acp] + NADPH <=> NADP(+) + a palmitoleoyl-[acp] in the intracellular. MNXR20971_i (EC 1.3.1.10), no gene assigned.
- (KDO)2-(palmitoleoyl)-lipid IVA + holo-[acyl-carrier protein] <=> a palmitoleoyl-[acp] + (KDO)2-lipid IVA in the intracellular. MNXR37224_i (EC 2.3.1.-), no gene assigned.
- H(+) + heptosyl-Kdo2-lipid IVA + ADP <=> (KDO)2-lipid IVA + ADP-L-glycero-beta-D-manno-heptose in the intracellular. MNXR24189_i, encoded by MetaCyc_GHHS_1028_MONOMER.
- 2 H(+) + ADP-L-glycero-beta-D-manno-heptose + Kdo2-lipid A(6-) <=> ADP + heptosyl-Kdo2-lipid A in the intracellular. MNXR37953_i (EC 2.4.-.-), encoded by MetaCyc_GHHS_1028_MONOMER.
- H(+) + ADP + (heptosyl)2-Kdo2-lipid A <=> ADP-L-glycero-beta-D-manno-heptose + heptosyl-Kdo2-lipid A in the intracellular. MNXR37951_i (EC 2.-.-.-), encoded by MetaCyc_GHHS_885_MONOMER.
- H(+) + ADP + lipid A-core <=> ADP-L-glycero-beta-D-manno-heptose + galactosyl-(glucosyl)3-(heptosyl)3-Kdo2-lipid A-bisphosphate in the intracellular. MNXR37961_i (EC 2.4.-.-), no gene assigned.
- H(+) + UDP + galactosyl-(glucosyl)3-(heptosyl)3-Kdo2-lipid A-bisphosphate <=> UDP-D-glucose(2-) + galactosyl-(glucosyl)2-(heptosyl)3-Kdo2-lipid A-bisphosphate in the intracellular. MNXR63881_i (EC 2.4.1.58), no gene assigned.
- H(+) + UDP + galactosyl-(glucosyl)2-(heptosyl)3-Kdo2-lipid A-bisphosphate <=> UDP-D-glucose(2-) + galactosyl-glucosyl-(heptosyl)3-Kdo2-lipid A-bisphosphate in the intracellular. MNXR63880_i (EC 2.4.1.73), no gene assigned.
- H(+) + UDP + galactosyl-glucosyl-(heptosyl)3-Kdo2-lipid A-bisphosphate <=> UDP-alpha-D-galactose + glucosyl-(heptosyl)3-Kdo2-lipid A-bisphosphate in the intracellular. MNXR63879_i (EC 2.4.1.44), no gene assigned.
- H(+) + ADP + glucosyl-(heptosyl)3-Kdo2-lipid A-bisphosphate <=> ATP + glucosyl-(heptosyl)3-Kdo2-lipid A-phosphate in the intracellular. MNXR37957_i (EC 2.7.1.-), no gene assigned.
- H(+) + ADP + glucosyl-(heptosyl)3-Kdo2-lipid A-phosphate <=> ADP-L-glycero-beta-D-manno-heptose + glucosyl-(heptosyl)2-Kdo2-lipid A-phosphate in the intracellular. MNXR37956_i (EC 2.4.-.-), no gene assigned.
- H(+) + ADP + glucosyl-(heptosyl)2-Kdo2-lipid A-phosphate <=> ATP + glucosyl-(heptosyl)2-Kdo2-lipid A in the intracellular. MNXR37955_i (EC 2.7.1.-), no gene assigned.
- H(+) + UDP + glucosyl-(heptosyl)2-Kdo2-lipid A <=> UDP-D-glucose(2-) + (heptosyl)2-Kdo2-lipid A in the intracellular. MNXR63878_i (EC 2.4.1.-), no gene assigned.
- H(+) + a cis,cis-delta17,35-3-oxo-C54:2-[acp] + NADPH <=> a cis,cis-delta17,35-3-hydroxyC54:2-[acp] + NADP(+) in the intracellular. MNXR64025_i (EC 1.1.1.100), encoded by MetaCyc_GHHS_1206_MONOMER.
- H(+) + a cis,cis-delta5,17-3-oxo-C36:2-[acp] + NADPH <=> a cis,cis-delta5,17-3-hydroxyC36:2[acp] + NADP(+) in the intracellular. MNXR64058_i (EC 1.1.1.100), encoded by MetaCyc_GHHS_1206_MONOMER.
- H(+) + NADPH + a 3-oxo-dodecanoyl-[acp] <=> a (R)-3-hydroxydodecanoyl-[acp] + NADP(+) in the intracellular. MNXR23874_i (EC 1.1.1.100), no gene assigned.
- H2O + a trans dodec-2-enoyl-[acp] <=> a (R)-3-hydroxydodecanoyl-[acp] in the intracellular. MNXR23875_i (EC 4.2.1.59), no gene assigned.
- H(+) + a cis,cis-delta11,23-3-oxo-C42:2-[acp] + NADPH <=> a cis,cis-delta11,23-3-hydroxyC42:2-[acp] + NADP(+) in the intracellular. MNXR64075_i (EC 1.1.1.100), encoded by MetaCyc_GHHS_1206_MONOMER.
- H(+) + NADPH + an acetoacetyl-[acp] <=> NADP(+) + a (R)-3-hydroxybutanoyl-[acp] in the intracellular. MNXR23861_i (EC 1.1.1.100), encoded by MetaCyc_GHHS_1206_MONOMER.
- H2O + a crotonyl-[acp] <=> a (R)-3-hydroxybutanoyl-[acp] in the intracellular. MNXR20006_i (EC 4.2.1.59), no gene assigned.
- H(+) + NADPH + 3-oxo-eicosatrienoyl-CoA <=> NADP(+) + 3-hydroxy-eicosatrienoyl-CoA in the intracellular. MNXR62733_i (EC 1.1.1.100), encoded by MetaCyc_GHHS_1206_MONOMER.
- H(+) + a cis-delta17-3-oxo-C36:1-[acp] + NADPH <=> a cis-delta17-3-hydroxyC36:1-[acp] + NADP(+) in the intracellular. MNXR64086_i (EC 1.1.1.100), no gene assigned.
- H(+) + NADPH + a 3-oxo-hexanoyl-[acp] <=> an (R)-3-hydroxyhexanoyl-[acp] + NADP(+) in the intracellular. MNXR23864_i (EC 1.1.1.100), no gene assigned.
- H2O + a trans hex-2-enoyl-[acp] <=> an (R)-3-hydroxyhexanoyl-[acp] in the intracellular. MNXR23865_i (EC 4.2.1.59), no gene assigned.
- H(+) + a 3-oxo-cis-Δ9-hexadecenoyl-[acp] + NADPH <=> a 3R-hydroxy cis Δ9-hexadecenoyl-[acp] + NADP(+) in the intracellular. MNXR20969_i (EC 1.1.1.100), no gene assigned.
- a 3R-hydroxy cis Δ9-hexadecenoyl-[acp] <=> a trans-Δ3-cis-Δ9-hexadecenoyl-[acp] + H2O in the intracellular. MNXR20970_i (EC 4.2.1.59), no gene assigned.
- H(+) + NADPH + a 3-oxo-docosapentaenoyl [acp] <=> NADP(+) + 3R-hydroxy-docosapentaenoyl [acp] in the intracellular. MNXR62742_i (EC 1.1.1.100), no gene assigned.
- H(+) + a cis,cis-delta7,25-3-oxo-C44:2-[acp] + NADPH <=> a cis,cis-delta7,25-3-hydroxyC44:2-[acp] + NADP(+) in the intracellular. MNXR64056_i (EC 1.1.1.100), encoded by MetaCyc_GHHS_1206_MONOMER.
- H(+) + a cis-delta5-3-oxo-C24:1-[acp] + NADPH <=> a cis-delta5-3-hydroxyC24:1-[acp] + NADP(+) in the intracellular. MNXR64080_i (EC 1.1.1.100), no gene assigned.
- H(+) + a 3-oxo-stearoyl-[acp] + NADPH <=> a (R)-3-hydroxystearoyl-[acp] + NADP(+) in the intracellular. MNXR23932_i (EC 1.1.1.100), no gene assigned.
- a trans-octadec-2-enoyl-[acp] + H2O <=> a (R)-3-hydroxystearoyl-[acp] in the intracellular. MNXR23933_i (EC 4.2.1.59), no gene assigned.
- H(+) + a cis,cis-delta15,33-3-oxo-C52:2-[acp] + NADPH <=> a cis,cis-delta15,33-3-hydroxy C52:2-[acp] + NADP(+) in the intracellular. MNXR64017_i (EC 1.1.1.100), encoded by MetaCyc_GHHS_1206_MONOMER.
- H(+) + a cis,cis-delta5,23-3-oxo-C42:2-[acp] + NADPH <=> a cis,cis-delta5,23-3-hydroxyC42:2-[acp] + NADP(+) in the intracellular. MNXR64024_i (EC 1.1.1.100), encoded by MetaCyc_GHHS_1206_MONOMER.
- H(+) + a cis,cis-delta19,31-3-oxo-C50:2-[acp] + NADPH <=> a cis,cis-delta19,31-3-hydroxyC50:2-[acp] + NADP(+) in the intracellular. MNXR64091_i (EC 1.1.1.100), encoded by MetaCyc_GHHS_1206_MONOMER.
- H(+) + a 3-oxo-pimelyl-[acp] methyl ester + NADPH <=> a 3R-hydroxypimelyl-[acp] methyl ester + NADP(+) in the intracellular. MNXR21510_i (EC 1.1.1.100), no gene assigned.
- H(+) + a cis,cis-delta7,19-3-oxo-C38:2-[acp] + NADPH <=> a cis,cis-delta7,19-3-hydroxyC38:2-[acp] + NADP(+) in the intracellular. MNXR64040_i (EC 1.1.1.100), encoded by MetaCyc_GHHS_1206_MONOMER.
- (4S)-4-hydroxy-2,3,4,5-tetrahydro-(2S)-dipicolinate + NADPH + H(+) <=> (S)-2,3,4,5-tetrahydrodipicolinate(2-) + NADP(+) + H2O in the intracellular. RXN-14014, encoded by MetaCyc_GHHS_561_MONOMER.
- H(+) + a cis,cis-delta21,39-3-oxo-C58:2-[acp] + NADPH <=> a cis,cis-delta21,39-3-hydroxyC58:2-[acp] + NADP(+) in the intracellular. MNXR64074_i (EC 1.1.1.100), encoded by MetaCyc_GHHS_1206_MONOMER.
- H(+) + a cis,cis-delta11,29-3-oxo-C48:2-[acp] + NADPH <=> a cis,cis-delta11,29-3-hydroxy C48:2-[acp] + NADP(+) in the intracellular. MNXR64085_i (EC 1.1.1.100), encoded by MetaCyc_GHHS_1206_MONOMER.
- H(+) + a 3-oxo-cis-Δ7-tetradecenoyl-[acp] + NADPH <=> a 3R-hydroxy cis Δ7-tetradecenoyl-[acp] + NADP(+) in the intracellular. MNXR20965_i (EC 1.1.1.100), encoded by MetaCyc_GHHS_1206_MONOMER.
- a 3R-hydroxy cis Δ7-tetradecenoyl-[acp] <=> a trans-Δ3-cis-Δ7-tetradecenoyl-[acp] + H2O in the intracellular. MNXR20966_i (EC 4.2.1.59), no gene assigned.
- H(+) + a 3-oxo-cis-vaccenoyl-[acp] + NADPH <=> a (R)-3-hydroxy-cis-vaccenoyl-[acp] + NADP(+) in the intracellular. MNXR23892_i (EC 1.1.1.100), no gene assigned.
- a (R)-3-hydroxy-cis-vaccenoyl-[acp] <=> a cis-vaccen-2-enoyl-[acp] + H2O in the intracellular. MNXR23893_i (EC 4.2.1.59), no gene assigned.
- H(+) + a cis,cis-delta13,25-3-oxo-C44:2-[acp] + NADPH <=> a cis,cis-delta13,25-3-hydroxyC44:2-[acp] + NADP(+) in the intracellular. MNXR64031_i (EC 1.1.1.100), encoded by MetaCyc_GHHS_1206_MONOMER.
- H(+) + a cis-delta19-3-oxo-C38:1-[acp] + NADPH <=> a cis-delta19-3-hydroxyC38:1-[acp] + NADP(+) in the intracellular. MNXR64012_i (EC 1.1.1.100), no gene assigned.
- H(+) + a cis-delta21-3-oxo-C40:1-[acp] + NADPH <=> a cis-delta21-3-hydroxyC40:1-[acp] + NADP(+) in the intracellular. MNXR64043_i (EC 1.1.1.100), no gene assigned.
- H(+) + a cis-delta11-3-oxo-C30:1-[acp] + NADPH <=> a cis-delta11-3-hydroxyC30:1-[acp] + NADP(+) in the intracellular. MNXR64021_i (EC 1.1.1.100), no gene assigned.
- H(+) + a cis-delta9-3-oxo-C28:1-[acp] + NADPH <=> a cis-delta9-3-hydroxyC28:1-[acp] + NADP(+) in the intracellular. MNXR64035_i (EC 1.1.1.100), no gene assigned.
- H(+) + a cis,cis-delta17,29-3-oxo-C48:2-[acp] + NADPH <=> a cis,cis-delta17,29-3-hydroxyC48:2-[acp] + NADP(+) in the intracellular. MNXR64079_i (EC 1.1.1.100), encoded by MetaCyc_GHHS_1206_MONOMER.
- H(+) + [protein]-disulfide + NADPH <=> [protein]-dithiol + NADP(+) in the intracellular. protein-dithiol:NADP+ oxidoreductase (EC 1.8.1.8), encoded by MetaCyc_GHHS_418_MONOMER.
- H2O + NADP(+) + 6-methoxy-2-octaprenylhydroquinone <=> H(+) + 2-methoxy-6-(all-trans-octaprenyl)phenol + dioxygen + NADPH in the intracellular. MNXR36761_i (EC 1.14.13.-), encoded by MetaCyc_GHHS_1009_MONOMER.
- 2 Fe(2+) + 2 dioxygen <=> 2 Fe(3+) + 2 superoxide in the intracellular. MNXR22215_i, no gene assigned.
- H(+) + Fe(2+) + hydrogen peroxide <=> Fe(3+) + H2O + hydroxyl in the intracellular. MNXR62621_i, no gene assigned.
- H(+) + 8-oxo-dGTP <=> dGTP(3-) + hydroxyl in the intracellular. MNXR62372_i, no gene assigned.
- H(+) + 8-oxo-GTP <=> GTP + hydroxyl in the intracellular. MNXR62371_i, no gene assigned.
- H2O + dGTP(3-) + an oxidized flavodoxin <=> a reduced flavodoxin + GTP in the intracellular. MNXR24366_i, no gene assigned.
- H2O + dATP + an oxidized flavodoxin <=> ATP + a reduced flavodoxin in the intracellular. MNXR24365_i, no gene assigned.
- S-adenosyl-L-methionine + a reduced flavodoxin + a [formate C acetyltransferase]-glycine <=> a [formate C acetyltransferase]-glycin -2-yl radical + a flavodoxin semiquinone + 5'-deoxyadenosine + L-methionine zwitterion in the intracellular. MNXR49917_i (EC 1.97.1.4), encoded by MetaCyc_GHHS_908_MONOMER or MetaCyc_GHHS_1330_MONOMER.
- 2 5'-deoxyadenosine + 2 L-methionine zwitterion + a [lipoyl-carrier protein] N6-lipoyl-L-lysine <=> 2 S-adenosyl-L-methionine + a [lipoyl-carrier protein] N6-octanoyl-L-lysine + 2 hydrogen sulfide in the intracellular. MNXR63990_i (EC 2.8.1.8), encoded by MetaCyc_GHHS_480_MONOMER.
- ATP + octanoate + lipoylprotein <=> diphosphate(3-) + AMP + a [lipoyl-carrier protein] N6-octanoyl-L-lysine in the intracellular. MNXR63877_i, no gene assigned.
- an octanoyl-[acp] + lipoylprotein <=> a [lipoyl-carrier protein] N6-octanoyl-L-lysine + holo-[acyl-carrier protein] in the intracellular. MNXR63989_i (EC 2.3.1.181), encoded by MetaCyc_GHHS_894_MONOMER.
- H2O + a palmitoyl-[acp] <=> H(+) + palmitate + holo-[acyl-carrier protein] in the intracellular. MNXR37887_i (EC 3.1.2.14), no gene assigned.
- H2O + a stearoyl-[acp] <=> H(+) + stearate + holo-[acyl-carrier protein] in the intracellular. MNXR63775_i (EC 3.1.2.14), no gene assigned.
- sn-glycerol 3-phosphate(2-) + acyl-[acyl-carrier protein] <=> 1-acyl-sn-glycerol 3-phosphate + holo-[acyl-carrier protein] in the intracellular. acyl-ACP:sn-glycerol-3-phosphate 1-O-acyltransferase (EC 2.3.1.15), no gene assigned.
- a 1,2-diacylglycerol-3-phosphate + holo-[acyl-carrier protein] <=> 1-acyl-sn-glycerol 3-phosphate + acyl-[acyl-carrier protein] in the intracellular. acyl-ACP:1-acyl-sn-glycerol-3-phosphate 2-O-acyltransferase (EC 2.3.1.51), no gene assigned.
- H(+) + NADH(2-) + a trans-2-enoyl-[acyl-carrier protein] <=> NAD(+) + acyl-[acyl-carrier protein] in the intracellular. acyl-[acyl-carrier-protein]:NAD+ oxidoreductase (EC 1.3.1.9), encoded by MetaCyc_GHHS_74_MONOMER.
- CO(2) + a 3-oxoacyl-[acp] + holo-[acyl-carrier protein] <=> a malonyl-[acp] + acyl-[acyl-carrier protein] in the intracellular. MNXR61508_i (EC 2.3.1.41), encoded by MetaCyc_GHHS_315_MONOMER or MetaCyc_GHHS_1204_MONOMER or MetaCyc_GHHS_1208_MONOMER.
- a 3-oxo-pimelyl-[acp] methyl ester + CO(2) + holo-[acyl-carrier protein] <=> a glutaryl-[acp] methyl ester + a malonyl-[acp] in the intracellular. MNXR37413_i (EC 2.3.1.41), encoded by MetaCyc_GHHS_1204_MONOMER or MetaCyc_GHHS_1208_MONOMER.
- a cis-delta15-C34:1-[acp] + a malonyl-[acp] <=> a cis-delta17-3-oxo-C36:1-[acp] + CO(2) + holo-[acyl-carrier protein] in the intracellular. MNXR64084_i (EC 2.3.1.41), encoded by MetaCyc_GHHS_1204_MONOMER or MetaCyc_GHHS_1208_MONOMER.
- a 3-oxo-cis-Δ7-tetradecenoyl-[acp] + CO(2) + holo-[acyl-carrier protein] <=> a cis-Δ5-dodecenoyl-[acp] + a malonyl-[acp] in the intracellular. MNXR37315_i (EC 2.3.1.41), encoded by MetaCyc_GHHS_315_MONOMER or MetaCyc_GHHS_1204_MONOMER or MetaCyc_GHHS_1208_MONOMER.
- H(+) + a trans-Δ3-cis-Δ5-dodecenoyl-[acp] + NADPH <=> a cis-Δ5-dodecenoyl-[acp] + NADP(+) in the intracellular. MNXR24132_i (EC 1.3.1.10), no gene assigned.
- H(+) + oxalatosuccinate(3-) + NADPH <=> D-threo-isocitrate(3-) + NADP(+) in the intracellular. MNXR5632_i (EC 1.1.1.-, 1.1.1.42), no gene assigned.
- D-threo-isocitrate(3-) + NADP(+) <=> CO(2) + 2-oxoglutarate + NADPH in the intracellular. MNXR3069_i (EC 1.1.1.42), no gene assigned.
- CoA + 2-oxoglutarate + NAD(+) <=> NADH(2-) + CO(2) + succinyl-CoA(5-) in the intracellular. 2-Oxoglutarate dehydrogenase complex (EC 1.2.1.52, 1.2.4.2, 1.8.1.4, 2.3.1.61), encoded by DNO_RS01600 or sucB or lpdA.
- CoA + pyruvate + NAD(+) <=> NADH(2-) + CO(2) + acetyl-CoA(4-) in the intracellular. pyruvate:NAD+ 2-oxidoreductase (CoA-acetylating) (EC 1.2.1.-, 1.2.1.51, 1.2.4.1, 1.8.1.4, 2.3.1.12), encoded by aceE or aceF or lpdA or pflB or MetaCyc_GHHS_544_MONOMER.
- acetyl-CoA(4-) + Carboxybiotin-carboxyl-carrier protein <=> malonyl-CoA(5-) + Holo-[carboxylase] in the intracellular. Acetyl-CoA:carbon-dioxide ligase (ADP-forming) (EC 6.4.1.2), encoded by accD or accB or accC or DNO_RS05380.
- ATP + bicarbonate + Holo-[carboxylase] <=> Carboxybiotin-carboxyl-carrier protein + ADP + phosphate in the intracellular. biotin-carboxyl-carrier-protein:carbon-dioxide ligase (ADP-forming) (EC 6.3.4.14), encoded by accC or accD or accB or DNO_RS05380.
- H(+) + CoA + H2O + N-acetylglutaminylglutamine <=> acetyl-CoA(4-) + 2 L-glutamine zwitterion in the intracellular. MNXR63000_i, no gene assigned.
- (R)-dihydrolipoamide + acetyl-CoA(4-) <=> CoA + S-acetyldihydrolipoamide in the intracellular. MNXR55828_i (EC 2.3.1.12), encoded by MetaCyc_GHHS_545_MONOMER.
- CoA + a [pyruvate dehydrogenase E2 protein] N6-S-acetyldihydrolipoyl-L-lysine <=> a [pyruvate dehydrogenase E2 protein] N6-dihydrolipoyl-L-lysine + acetyl-CoA(4-) in the intracellular. MNXR24111_i (EC 2.3.1.12), encoded by MetaCyc_GHHS_545_MONOMER.
- H(+) + NADH(2-) + a [pyruvate dehydrogenase E2 protein] N6-lipoyl-L-lysine <=> a [pyruvate dehydrogenase E2 protein] N6-dihydrolipoyl-L-lysine + NAD(+) in the intracellular. MNXR24110_i (EC 1.8.1.4), no gene assigned.
- H(+) + NADH(2-) + 3-oxo-fatty acyl-CoA(4-) <=> a (3S)-3-hydroxyacyl-CoA + NAD(+) in the intracellular. MNXR61444_i (EC 1.1.1.211, 1.1.1.35), encoded by MetaCyc_GHHS_1133_MONOMER.
- H2O + a trans-2-enoyl-CoA <=> a (3S)-3-hydroxyacyl-CoA in the intracellular. MNXR20333_i (EC 4.2.1.17, 4.2.1.74), encoded by MetaCyc_GHHS_1133_MONOMER.
- a (3R)-3-hydroxyacyl-CoA <=> a (3S)-3-hydroxyacyl-CoA in the intracellular. MNXR20609_i (EC 5.1.2.3), no gene assigned.
- (-)-ureidoglycolate + NAD(+) <=> oxalurate + NADH(2-) + H(+) in the intracellular. RXN0-7024, no gene assigned.
- NADH(2-) + H2O <=> (6R)-6beta-hydroxy-1,4,5,6-tetrahydronicotinamide adenine dinucleotide in the intracellular. MNXR22349_i, no gene assigned.
- NADH(2-) + H2O <=> (6S)-6beta-hydroxy-1,4,5,6-tetrahydronicotinamide adenine dinucleotide in the intracellular. MNXR22348_i, no gene assigned.
- 2 H(+) + NADH(2-) + urate <=> 9H-xanthine + H2O + NAD(+) in the intracellular. MNXR26379_i (EC 1.17.1.4), no gene assigned.
- NAD(+) <=> cyclic ADP-ribose: C15H20N5O13P2 + nicotinamide in the intracellular. RXN-13872, no gene assigned.
- cyclic ADP-ribose: C15H20N5O13P2 + H2O <=> ADP-D-ribose + H(+) in the intracellular. RXN-13873, no gene assigned.
- DNA + NAD(+) + (deoxynucleotides)(m) <=> AMP + beta-nicotinamide D-ribonucleotide + (deoxynucleotides)(m) in the intracellular. MNXR61938_i (EC 6.5.1.2), encoded by MetaCyc_GHHS_389_MONOMER.
- H2O + fluoroacetaldehyde + NAD(+) <=> 2 H(+) + NADH(2-) + fluoroacetate in the intracellular. fluoroacetaldehyde:NAD+ oxidoreductase (EC 1.2.1.69), no gene assigned.
- H(+) + NADH(2-) + lipoamide <=> (R)-dihydrolipoamide + NAD(+) in the intracellular. Dihydrolipoamide:NAD+ oxidoreductase (EC 1.8.1.4), encoded by MetaCyc_GHHS_1097_MONOMER.
- H(+) + NADH(2-) + a [lipoyl-carrier protein] N6-lipoyl-L-lysine <=> a [lipoyl-carrier protein] N6-dihydrolipoyl-L-lysine + NAD(+) in the intracellular. MNXR61473_i (EC 1.8.1.4), encoded by MetaCyc_GHHS_1097_MONOMER.
- H(+) + NADH(2-) + a [glycine-cleavage complex H protein] N6-lipoyl-L-lysine <=> a [glycine-cleavage complex H protein] N6-dihydrolipoyl-L-lysine + NAD(+) in the intracellular. MNXR23378_i (EC 1.8.1.4), no gene assigned.
- a [glycine-cleavage complex H protein] N6-aminomethyldihydrolipoyl-L-lysine + (6S)-5,6,7,8-tetrahydrofolate <=> a [glycine-cleavage complex H protein] N6-dihydrolipoyl-L-lysine + NH4(+) + (6R)-5,10-methylenetetrahydrofolate in the intracellular. MNXR20390_i (EC 2.1.2.10), encoded by MetaCyc_GHHS_1194_MONOMER.
- 2 H(+) + carbamoyl phosphate(2-) + 2 ADP + phosphate <=> NH4(+) + 2 ATP + bicarbonate in the intracellular. R07641 (EC 6.3.4.16, 6.3.5.5), no gene assigned.
- H(+) + a carboxylated-biotinylated [BCCP dimer] + ADP + phosphate <=> ATP + bicarbonate + a biotinylated [BCCP dimer] in the intracellular. MNXR20175_i (EC 6.3.4.14), no gene assigned.
- oxaloacetate + phosphate <=> bicarbonate + phosphoenolpyruvate in the intracellular. MNXR6776_i (EC 4.1.1.31), no gene assigned.
- H(+) + ADP + phosphate + malonyl-CoA <=> acetyl-CoA(4-) + ATP + bicarbonate in the intracellular. MNXR61852_i (EC 6.4.1.2), encoded by MetaCyc_GHHS_420_MONOMER or MetaCyc_GHHS_405_MONOMER or MetaCyc_GHHS_421_MONOMER or MetaCyc_GHHS_1088_MONOMER.
- CoA + acetoacetyl-CoA <=> 2 acetyl-CoA(4-) in the intracellular. MNXR61851_i (EC 2.3.1.9), no gene assigned.
- CoA + a ribosomal protein-N-acetyl-L-alanine <=> acetyl-CoA(4-) + a ribosomal protein-L-alanine in the intracellular. MNXR19372_i (EC 2.3.1.128), encoded by MetaCyc_GHHS_930_MONOMER.
- CoA + 3-oxo-fatty acyl-CoA(4-) <=> acetyl-CoA(4-) + a 2,3,4-saturated fatty acyl CoA in the intracellular. MNXR61995_i (EC 2.3.1.16), no gene assigned.
- diphosphate(3-) + AMP + a 2,3,4-saturated fatty acyl CoA <=> CoA + ATP + a 2,3,4-saturated fatty acid in the intracellular. MNXR61858_i (EC 6.2.1.3), encoded by MetaCyc_GHHS_999_MONOMER.
- an oxidized electron-transfer flavoprotein + a 2,3,4-saturated fatty acyl CoA <=> a reduced electron-transfer flavoprotein + a trans-2-enoyl-CoA in the intracellular. MNXR61857_i (EC 1.3.8.-), no gene assigned.
- crotonoyl-CoA(4-) + a reduced electron-transfer flavoprotein <=> an oxidized electron-transfer flavoprotein + butanoyl-CoA in the intracellular. MNXR20180_i (EC 1.3.8.1), no gene assigned.
- acetoacetate + butanoyl-CoA <=> butyrate + acetoacetyl-CoA in the intracellular. MNXR61623_i (EC 2.8.3.9), no gene assigned.
- H2O + acetyl-CoA(4-) + acetoacetyl-CoA <=> H(+) + CoA + (3S)-3-hydroxy-3-methylglutaryl-CoA(5-) in the intracellular. MNXR61984_i (EC 2.3.3.10), encoded by MetaCyc_GHHS_796_MONOMER.
- H(+) + NADH(2-) + acetoacetyl-CoA <=> (S)-3-hydroxybutanoyl-CoA(4-) + NAD(+) in the intracellular. MNXR62429_i (EC 1.1.1.35), encoded by MetaCyc_GHHS_1133_MONOMER.
- H(+) + NADH(2-) + an [apo BCAA dehydrogenase E2 protein] N6-lipoyl-L-lysine <=> an [apo BCAA dehydrogenase E2 protein] N6-dihydrolipoyl-L-lysine + NAD(+) in the intracellular. MNXR22918_i (EC 1.8.1.4), no gene assigned.
- H(+) + NADH(2-) + a [2-oxoglutarate dehydrogenase E2 protein] N6-lipoyl-L-lysine <=> a [2-oxoglutarate dehydrogenase E2 protein] N6-dihydrolipoyl-L-lysine + NAD(+) in the intracellular. MNXR22917_i (EC 1.8.1.4), no gene assigned.
- H(+) + a [2-oxoglutarate dehydrogenase E2 protein] N6-dihydrolipoyl-L-lysine + succinyl-CoA <=> CoA + a [2-oxoglutarate dehydrogenase E2 protein] N6-S-succinyldihydrolipoyl-L-lysine in the intracellular. MNXR63852_i (EC 2.3.1.61), encoded by MetaCyc_GHHS_330_MONOMER.
- 2 H(+) + a [2-oxoglutarate dehydrogenase E2 protein] N6-lipoyl-L-lysine + 2-oxoglutarate <=> a [2-oxoglutarate dehydrogenase E2 protein] N6-S-succinyldihydrolipoyl-L-lysine + CO(2) in the intracellular. MNXR19607_i (EC 1.2.4.2), encoded by MetaCyc_GHHS_329_MONOMER.
- 2 H(+) + 2-oxoglutarate + Enzyme N6-(lipoyl)lysine <=> CO(2) + [Dihydrolipoyllysine-residue succinyltransferase] S-succinyldihydrolipoyllysine in the intracellular. 2-oxoglutarate:[dihydrolipoyllysine-residue succinyltransferase]-lipoyllysine 2-oxidoreductase (decarboxylating, acceptor-succinylating) (EC 1.2.4.2), encoded by DNO_RS01600 or sucB or lpdA.
- H(+) + pyruvate + a [pyruvate dehydrogenase E2 protein] N6-lipoyl-L-lysine <=> CO(2) + a [pyruvate dehydrogenase E2 protein] N6-S-acetyldihydrolipoyl-L-lysine in the intracellular. MNXR24112_i (EC 1.2.4.1), encoded by MetaCyc_GHHS_544_MONOMER.
- Thiamine diphosphate + a [pyruvate dehydrogenase E2 protein] N6-S-acetyldihydrolipoyl-L-lysine <=> a [pyruvate dehydrogenase E2 protein] N6-lipoyl-L-lysine + 2-Hydroxyethyl-ThPP in the intracellular. MNXR62612_i, encoded by MetaCyc_GHHS_544_MONOMER.
- H(+) + a 2(R)-hydroperoxy fatty acid <=> CO(2) + H2O + fatty aldehyde in the intracellular. MNXR63219_i, no gene assigned.
- H(+) + formate <=> CO(2) + H2 in the intracellular. R09094, no gene assigned.
- H(+) + glycine + succinyl-CoA <=> CoA + CO(2) + 5-aminolevulinate in the intracellular. MNXR61836_i (EC 2.3.1.37), no gene assigned.
- 2 H(+) + L-2-amino-3-oxobutanoate <=> ammonioacetone + CO(2) in the intracellular. R03758 (EC 1.1.1.103), no gene assigned.
- 2 H(+) + 2-Methyl-4-amino-5-hydroxymethylpyrimidine diphosphate + 2-(2-carboxy-4-methylthiazol-5-yl)ethyl phosphate <=> diphosphate(3-) + CO(2) + thiamine(1+) monophosphate(2-) in the intracellular. MNXR62640_i (EC 2.5.1.3), no gene assigned.
- H(+) + a palmitoyl-[acp] + malonyl-CoA <=> a 3-oxo-stearoyl-[acp] + CoA + CO(2) in the intracellular. MNXR63788_i (EC 2.3.1.41), encoded by MetaCyc_GHHS_315_MONOMER or MetaCyc_GHHS_1204_MONOMER or MetaCyc_GHHS_1208_MONOMER.
- a palmitoyl-[acp] + a malonyl-[acp] <=> a 3-oxo-stearoyl-[acp] + CO(2) + holo-[acyl-carrier protein] in the intracellular. RXN3O-1803, encoded by MetaCyc_GHHS_315_MONOMER.
- a cis-delta17-C36:1-[acp] + a malonyl-[acp] <=> a cis-delta19-3-oxo-C38:1-[acp] + CO(2) + holo-[acyl-carrier protein] in the intracellular. MNXR64009_i (EC 2.3.1.41), encoded by MetaCyc_GHHS_1204_MONOMER or MetaCyc_GHHS_1208_MONOMER.
- a cis-delta11-3-oxo-C30:1-[acp] + CO(2) + holo-[acyl-carrier protein] <=> a cis-delta9-C28:1-[acp] + a malonyl-[acp] in the intracellular. MNXR64020_i (EC 2.3.1.41), encoded by MetaCyc_GHHS_1204_MONOMER or MetaCyc_GHHS_1208_MONOMER.
- a cis-delta5-C24:1-[acp] + a malonyl-[acp] <=> a cis-delta7-3-oxo-C26:1-[acp] + CO(2) + holo-[acyl-carrier protein] in the intracellular. MNXR64045_i (EC 2.3.1.41), encoded by MetaCyc_GHHS_1204_MONOMER or MetaCyc_GHHS_1208_MONOMER.
- H(+) + a cis-delta7-3-oxo-C26:1-[acp] + NADPH <=> a cis-delta7-3-hydroxyC26:1-[acp] + NADP(+) in the intracellular. MNXR64052_i (EC 1.1.1.100), no gene assigned.
- H(+) + Sepiapterin + NADPH <=> NADP(+) + L-erythro-7,8-dihydrobiopterin in the intracellular. 7,8-Dihydrobiopterin:NADP+ oxidoreductase (EC 1.1.1.153), encoded by MetaCyc_GHHS_920_MONOMER.
- 5,6,7,8-tetrahydrobiopterin + 2 NADP(+) <=> 2 H(+) + 6-pyruvoyl-5,6,7,8-tetrahydropterin + 2 NADPH in the intracellular. R08208 (EC 1.1.1.153, 1.1.1.325), encoded by MetaCyc_GHHS_920_MONOMER.
- H(+) + a trans-2-enoyl-[acyl-carrier protein] + NADPH <=> NADP(+) + a 2,3,4-saturated fatty acyl-[acp] in the intracellular. MNXR20331_i (EC 1.3.1.10), no gene assigned.
- H(+) + NADH(2-) + a trans-2-enoyl-[acyl-carrier protein] <=> a 2,3,4-saturated fatty acyl-[acp] + NAD(+) in the intracellular. MNXR20330_i (EC 1.3.1.9), encoded by MetaCyc_GHHS_74_MONOMER.
- CO(2) + a 3-oxoacyl-[acp] + holo-[acyl-carrier protein] <=> a 2,3,4-saturated fatty acyl-[acp] + a malonyl-[acp] in the intracellular. MNXR36837_i (EC 2.3.1.41), encoded by MetaCyc_GHHS_1204_MONOMER or MetaCyc_GHHS_1208_MONOMER.
- CO(2) + a 3-oxo-palmitoyl-[acp] + holo-[acyl-carrier protein] <=> a myristoyl-[acp] + a malonyl-[acp] in the intracellular. MNXR37885_i (EC 2.3.1.41), encoded by MetaCyc_GHHS_1204_MONOMER or MetaCyc_GHHS_1208_MONOMER.
- a cis-delta11-C30:1-[acp] + a malonyl-[acp] <=> a cis-delta13-3-oxo-C32:1-[acp] + CO(2) + holo-[acyl-carrier protein] in the intracellular. MNXR64034_i (EC 2.3.1.41), encoded by MetaCyc_GHHS_1204_MONOMER or MetaCyc_GHHS_1208_MONOMER.
- H(+) + a cis-delta13-3-oxo-C32:1-[acp] + NADPH <=> a cis-delta13-3-hydroxyC32:1-[acp] + NADP(+) in the intracellular. MNXR64039_i (EC 1.1.1.100), no gene assigned.
- a (1'-hydroxy-3',5'-dioxo-2'-(3''-oxobutanoyl)cyclohexyl)-3,5-dioxohexanethioate-[PKS-acp] + NADPH <=> a (1',5'-dihydroxy-3'-oxo-2'-(3''-oxobutanoyl)cyclohexyl)-3,5-dioxohexanethioate-[PKS-acp] + NADP(+) in the intracellular. MNXR24381_i (EC 1.3.1.-), encoded by MetaCyc_GHHS_1292_MONOMER.
- 2 H(+) + riboflavin + NADPH <=> H(+) + reduced riboflavin + NADP(+) in the intracellular. reduced-riboflavin:NADP+ oxidoreductase (EC 1.5.1.30, 1.5.1.41), encoded by MetaCyc_GHHS_91_MONOMER.
- 3 H(+) + NADP(+) + divinyl protochlorophyllide a <=> NADPH + 131-oxo-magnesium-protoporphyrin IX 13-monomethyl ester in the intracellular. MNXR37828_i (EC 1.14.13.-), no gene assigned.
- 3 H(+) + NADP(+) + 131-oxo-magnesium-protoporphyrin IX 13-monomethyl ester <=> NADPH + 131-hydroxy-magnesium-protoporphyrin IX 13-monomethyl ester in the intracellular. MNXR37827_i (EC 1.14.13.-), no gene assigned.